One subsystem of AGORA2 Escherichia coli KTE214, a genome-scale metabolic model of Escherichia coli KTE214, version 2.01: 18 reactions and 36 genes.

1. N-Acetylneuraminate lyase, EC 4.1.3.3
   N-acetylneuraminate => N-acetyl-D-mannosamine + Pyruvate  (cytosol)
   Genes: (WP_001149834.1 or WP_000224714.1 or A173_RS02815 or A173_RS04340) or (WP_001149834.1 or WP_000224714.1 or A173_RS02815 or A173_RS04340)

2. N-Acetyl-D-Mannosamine Kinase, EC 2.7.1.60
   N-acetyl-D-mannosamine + ATP => N-acetyl-D-mannosamine 6-phosphate(2-) + ADP + H+  (cytosol)
   Genes: A173_RS04345 or WP_000629094.1 or WP_000209058.1 or A173_RS02830

3. N-acetylmannosamine 6-phosphate epimerase, EC 5.1.3.9
   N-acetyl-D-mannosamine 6-phosphate(2-) <=> N-acetyl-D-glucosamine 6-phosphate(2-)  (cytosol)
   Genes: A173_RS02825

4. Phosphoacetylglucosamine Mutase, EC 5.4.2.3
   N-acetyl-D-glucosamine 6-phosphate(2-) <=> N-Acetyl-D-glucosamine 1-phosphate  (cytosol)
   Genes: WP_000090645.1 or A173_RS20045 or WP_000816471.1

5. UDP-N-Acetylglucosamine Diphosphorylase, EC 2.7.7.23
   N-Acetyl-D-glucosamine 1-phosphate + H+ + UTP => Diphosphate + UDP-N-acetyl-alpha-D-glucosamine(2-)  (cytosol)
   Genes: 1181760.3.5255_5_4.peg

6. UDP-N-acetylglucosamine 2-epimerase, EC 5.1.3.14
   UDP-N-acetyl-alpha-D-glucosamine(2-) <=> UDP-N-acetyl-D-mannosamine  (cytosol)
   Genes: A173_RS08765 or A173_RS23800 or WP_000734419.1 or WP_000866670.1

7. UDP-N-acetyl-D-mannosamine oxidoreductase, EC 1.1.1.336
   H2O + 2 NAD+ + UDP-N-acetyl-D-mannosamine => 3 H+ + 2 NADH + UDP-N-acetyl-D-mannosaminouronate  (cytosol)
   Genes: WP_000006609.1 or A173_RS23795

8. UDP-N-acetyl-D-glucosamine 2-epimerase (Hydrolysis), EC 3.2.1.183, 5.1.3.14, 5.1.3.7
   H2O + UDP-N-acetyl-alpha-D-glucosamine(2-) <=> N-acetyl-D-mannosamine + H+ + UDP  (cytosol)
   Genes: WP_000734419.1 or WP_000866670.1 or A173_RS08765 or A173_RS23800

9. N-Acetyl-D-mannosamine 6-phosphate hydrolase
   N-acetyl-D-mannosamine + phosphate <=> N-acetyl-D-mannosamine 6-phosphate(2-) + H2O  (cytosol)
   Genes: WP_001298457.1

10. UDP-N-Acetylglucosamine 4-Epimerase, EC 5.1.3.7
   UDP-N-acetyl-alpha-D-glucosamine(2-) <=> UDP-N-acetyl-D-galactosamine(2-)  (cytosol)
   Genes: A173_RS16345 or (A173_RS16345 or WP_001265442.1)

11. UDP-N-acetylglucosamine acyltransferase, EC 2.3.1.129
   (R)-3-Hydroxytetradecanoyl-[acyl-carrier protein] + UDP-N-acetyl-alpha-D-glucosamine(2-) <=> acyl carrier protein + UDP-3-O-(3-hydroxytetradecanoyl)-N-acetylglucosamine  (cytosol)
   Genes: WP_000565966.1 or A173_RS19035

12. UDP-N-acetylglucosamine 1-carboxyvinyltransferase (EC 2.5.1.7)
   Phosphoenolpyruvate + UDP-N-acetyl-alpha-D-glucosamine(2-) <=> phosphate + UDP-N-acetyl-3-O-(1-carboxyvinyl)-D-glucosamine  (cytosol)
   Genes: A173_RS02960 or WP_000357259.1

13. N-Acetylglucosamine-6-Phosphate Deacetylase, EC 3.5.1.25
   N-acetyl-D-glucosamine 6-phosphate(2-) + H2O => Acetate + D-Glucosamine 6-phosphate  (cytosol)
   Genes: WP_000271154.1 or A173_RS16700 or WP_001298321.1

14. Glucosamine-6-Phosphate Deaminase, EC 3.5.99.6
   D-Glucosamine 6-phosphate + H2O => D-Fructose 6-phosphate + Ammonium  (cytosol)
   Genes: WP_000766877.1 or WP_001237080.1 or A173_RS16695

15. Glutamine-Fructose-6-Phosphate Transaminase, EC 2.6.1.16
   D-Fructose 6-phosphate + L-glutamine => D-Glucosamine 6-phosphate + L-glutamate  (cytosol)
   Genes: 1181760.3.5254.peg

16. Hexosaminidase, EC 3.2.1.52
   N,N-diacetylchitobiose + H2O <=> 2 N-acetyl-D-glucosamine  (cytosol)
   Genes: WP_000529308.1

17. UDPglucosamine 4-epimerase
   UDP-glucosamine <=> UDP-galactosamine  (cytosol)
   Genes: WP_001265442.1 or A173_RS16345

18. Hexokinase (D-Glucosamine:ATP), EC 2.7.1.1, 2.7.1.8
   ATP + D-Glucosamine => ADP + D-Glucosamine 6-phosphate + H+  (cytosol)
   Genes: WP_001207098.1 or A173_RS08120

Subsystem: Aminosugar metabolism